A KEGG organism pathway
Organism: Pasteurella multocida subsp. multocida HN06 (Prokaryotes > Bacteria > other Gammaproteobacteria > Pasteurella) (part 4 of 6)
Genes are placed on KEGG's reference pathway by orthology. The organism may not use every step.

Reaction sequence 56 (genes listed for only part of it):
3. 5,10-Methenyltetrahydrofolate <=> 10-Formyltetrahydrofolate. 5,10-Methenyltetrahydrofolate + H2O <=> 10-Formyltetrahydrofolate + H+ (R01655, EC 3.5.4.9). Catalysed by methylenetetrahydrofolate dehydrogenase (NADP+) / methenyltetrahydrofolate cyclohydrolase: folD.
4. 10-Formyltetrahydrofolate <=> Tetrahydrofolate. Reaction R00943. No gene is listed for this step.

Reaction sequence 57 (genes listed for only part of it):
1. Pyruvate <=> (R)-2-Methylmalate. Reaction R07399. No gene is listed for this step.
2. (R)-2-Methylmalate <=> 2-Methylmaleate. (R)-2-Methylmalate <=> 2-Methylmaleate + H2O (R03896, EC 4.2.1.35). Catalysed by 3-isopropylmalate/(R)-2-methylmalate dehydratase large subunit: leuC; 3-isopropylmalate/(R)-2-methylmalate dehydratase small subunit: leuD.
3. 2-Methylmaleate <=> D-erythro-3-Methylmalate. 2-Methylmaleate + H2O <=> D-erythro-3-Methylmalate (R03898, EC 4.2.1.35). Catalysed by 3-isopropylmalate/(R)-2-methylmalate dehydratase large subunit: leuC; 3-isopropylmalate/(R)-2-methylmalate dehydratase small subunit: leuD.
4. D-erythro-3-Methylmalate <=> 2-Oxobutanoate. 2-Oxobutanoate + CO2 + NADH + H+ <=> D-erythro-3-Methylmalate + NAD+ (R00994, EC 1.1.1.85). Catalysed by 3-isopropylmalate dehydrogenase: leuB.

Reaction sequence 58:
1. Nitrate <=> Nitrite. Nitrite + Acceptor + H2O <=> Nitrate + Reduced acceptor (R00798, EC 1.7.99.-). Catalysed by nitrate reductase (cytochrome): napA (PMCN06_1859); nitrate reductase (cytochrome), electron transfer subunit: napB (PMCN06_1862). Alternatively: 2 Ferrocytochrome + Nitrate <=> 2 Ferricytochrome + Nitrite + H2O (R03071, EC 1.9.6.1). Catalysed by nitrate reductase (cytochrome): napA.
2. Nitrite <=> Ammonia. Ammonia + 2 H2O + 6 Ferricytochrome c <=> Nitrite + 6 Ferrocytochrome c + 6 H+ (R05712, EC 1.7.2.2). Catalysed by nitrite reductase (cytochrome c-552): nrfA (PMCN06_1287).

Reaction sequence 59 (genes listed for only part of it):
1. L-Methionine <=> S-Adenosyl-L-methionine. Orthophosphate + Diphosphate + S-Adenosyl-L-methionine <=> ATP + L-Methionine + H2O (R00177, EC 2.5.1.6). Catalysed by S-adenosylmethionine synthetase: metX (PMCN06_0202).
2. S-Adenosyl-L-methionine <=> S-Adenosyl-L-homocysteine. Reaction R10404. No gene is listed for this step.
3. S-Adenosyl-L-homocysteine <=> S-Ribosyl-L-homocysteine. S-Adenosyl-L-homocysteine + H2O <=> S-Ribosyl-L-homocysteine + Adenine (R00194, EC 3.2.2.9). Catalysed by adenosylhomocysteine nucleosidase: mtnN (PMCN06_1106).
4. S-Ribosyl-L-homocysteine <=> L-Homocysteine. S-Ribosyl-L-homocysteine <=> (S)-4,5-Dihydroxypentane-2,3-dione + L-Homocysteine (R01291, EC 4.4.1.21). Catalysed by S-ribosylhomocysteine lyase: PMCN06_0174.
5. L-Homocysteine <=> L-Cystathionine. Reaction R10305. No gene is listed for this step.
6. L-Cystathionine <=> L-Cysteine. Reaction R01001. No gene is listed for this step.

Reaction sequence 60 (genes listed for only part of it):
1. Glycine + NAD+ <=> ADP-5-ethyl-4-methylthiazole-2-carboxylate. Reaction R12026. No gene is listed for this step.
2. ADP-5-ethyl-4-methylthiazole-2-carboxylate <=> 2-(2-Carboxy-4-methylthiazol-5-yl)ethyl phosphate. Reaction R10711. No gene is listed for this step.
3. New starting compound: Aminoimidazole ribotide <=> 4-Amino-2-methyl-5-(phosphooxymethyl)pyrimidine. Reaction R03472. No gene is listed for this step.
4. 4-Amino-2-methyl-5-(phosphooxymethyl)pyrimidine <=> 4-Amino-5-hydroxymethyl-2-methylpyrimidine diphosphate. Reaction R04509 (thiD), as in step 3 of reaction sequence 40.
5. 4-Amino-5-hydroxymethyl-2-methylpyrimidine diphosphate + 2-(2-Carboxy-4-methylthiazol-5-yl)ethyl phosphate <=> Thiamin monophosphate. 4-Amino-5-hydroxymethyl-2-methylpyrimidine diphosphate + 2-(2-Carboxy-4-methylthiazol-5-yl)ethyl phosphate <=> Thiamin monophosphate + Diphosphate + CO2 (R10712, EC 2.5.1.3). Catalysed by thiamine-phosphate pyrophosphorylase: thiE.
6. Thiamin monophosphate <=> Thiamin diphosphate. ATP + Thiamin monophosphate <=> ADP + Thiamin diphosphate (R00617, EC 2.7.4.16). Catalysed by thiamine-monophosphate kinase: thiL (PMCN06_0791).

Reaction sequence 61 (genes listed for only part of it):
1. Dimethylallyl diphosphate + Isopentenyl diphosphate <=> Geranyl diphosphate. Dimethylallyl diphosphate + Isopentenyl diphosphate <=> Diphosphate + Geranyl diphosphate (R01658, EC 2.5.1.1). Catalysed by farnesyl diphosphate synthase: ispA (PMCN06_0560).
2. Geranyl diphosphate + Isopentenyl diphosphate <=> trans,trans-Farnesyl diphosphate. Geranyl diphosphate + Isopentenyl diphosphate <=> Diphosphate + trans,trans-Farnesyl diphosphate (R02003, EC 2.5.1.10). Catalysed by farnesyl diphosphate synthase: ispA.
3. trans,trans-Farnesyl diphosphate + Isopentenyl diphosphate <=> Geranylgeranyl diphosphate. Reaction R02061. No gene is listed for this step.

Reaction sequence 62 (genes listed for only part of it):
1. L-Arginine <=> Agmatine. L-Arginine <=> Agmatine + CO2 (R00566, EC 4.1.1.19). Catalysed by arginine decarboxylase: speA (PMCN06_1639).
2. Agmatine <=> Putrescine. Agmatine + H2O <=> Putrescine + Urea (R01157, EC 3.5.3.11). Catalysed by agmatinase: speB (PMCN06_1638).
3. New starting compound: S-Adenosyl-L-methionine <=> S-Adenosylmethioninamine. Reaction R00178. No gene is listed for this step.
4. S-Adenosylmethioninamine + Putrescine <=> Spermidine. Reaction R01920. No gene is listed for this step.

Reaction sequence 63 (genes listed for only part of it):
1. GMP <=> Guanosine. GMP + H2O <=> Guanosine + Orthophosphate (R01227, EC 3.1.3.5, 3.1.3.-). Catalysed by 5'/3'-nucleotidase: surE; 5'-nucleotidase / UDP-sugar diphosphatase: ushA; GMP/IMP 5'-nucleotidase: yrfG.
2. Guanosine <=> Guanine. Guanosine + Orthophosphate <=> Guanine + alpha-D-Ribose 1-phosphate (R02147, EC 2.4.2.1). Catalysed by purine-nucleoside phosphorylase: deoD; purine-nucleoside/S-methyl-5'-thioadenosine phosphorylase / adenosine deaminase: PMCN06_2128.
3. Guanine <=> Xanthine. Reaction R01676. No gene is listed for this step.
4. Xanthine <=> Urate. Reaction R02103 or R02107. No gene is listed for this step.

Reaction sequence 64 (genes listed for only part of it):
1. Sedoheptulose 7-phosphate <=> D-glycero-alpha-D-manno-Heptose 7-phosphate (R09769, EC 5.3.1.28). Catalysed by D-sedoheptulose 7-phosphate isomerase: gmhA.
2. D-glycero-alpha-D-manno-Heptose 7-phosphate <=> D-glycero-alpha-D-manno-Heptose 1,7-bisphosphate. Reaction R09770. No gene is listed for this step.
3. D-glycero-alpha-D-manno-Heptose 1,7-bisphosphate <=> D-glycero-alpha-D-manno-Heptose 1-phosphate. D-glycero-alpha-D-manno-Heptose 1,7-bisphosphate + H2O <=> D-glycero-alpha-D-manno-Heptose 1-phosphate + Orthophosphate (R09771, EC 3.1.3.83). Catalysed by D-glycero-D-manno-heptose 1,7-bisphosphate phosphatase: gmhB.
4. D-glycero-alpha-D-manno-Heptose 1-phosphate <=> GDP-D-glycero-alpha-D-manno-heptose. Reaction R09772. No gene is listed for this step.

Reaction sequence 65 (genes listed for only part of it):
1. UDP-N-acetyl-alpha-D-glucosamine <=> UDP-N-acetyl-2-amino-2-deoxy-D-glucuronate. UDP-N-acetyl-alpha-D-glucosamine + 2 NAD+ + H2O <=> UDP-N-acetyl-2-amino-2-deoxy-D-glucuronate + 2 NADH + 2 H+ (R00421, EC 1.1.1.136). Catalysed by UDP-N-acetyl-D-glucosamine/UDP-N-acetyl-D-galactosamine dehydrogenase: wbpO (PMCN06_0227).
2. UDP-N-acetyl-2-amino-2-deoxy-D-glucuronate <=> UDP-N-acetyl-D-galactosaminuronic acid. Reaction R08706. No gene is listed for this step.
3. From the substrate of step 1: UDP-N-acetyl-alpha-D-glucosamine <=> UDP-N-acetyl-D-galactosamine. Reaction R00418. No gene is listed for this step.
4. UDP-N-acetyl-D-galactosamine <=> UDP-N-acetyl-D-galactosaminuronic acid. UDP-N-acetyl-D-galactosamine + 2 NAD+ + H2O <=> UDP-N-acetyl-D-galactosaminuronic acid + 2 NADH + 2 H+ (R06894, EC 1.1.1.-). Catalysed by UDP-N-acetyl-D-glucosamine/UDP-N-acetyl-D-galactosamine dehydrogenase: wbpO.

Reaction sequence 66 (genes listed for only part of it):
1. D-Fructose 6-phosphate <=> D-Mannose 6-phosphate. D-Mannose 6-phosphate <=> D-Fructose 6-phosphate (R00772, EC 5.3.1.8). Catalysed by mannose-6-phosphate isomerase: manA (PMCN06_0902).
2. D-Mannose 6-phosphate <=> D-Mannose 1-phosphate (R01818, EC 5.4.2.8). Catalysed by phosphomannomutase: manB (PMCN06_0153).
3. D-Mannose 1-phosphate <=> GDP-mannose. Reaction R00885. No gene is listed for this step.

Further reactions:
- 3-Oxopropanoate <=> 3-Hydroxypropanoate. 3-Hydroxypropanoate + NADP+ <=> 3-Oxopropanoate + NADPH + H+ (R09289, EC 1.1.1.-). Catalysed by 3-hydroxy acid dehydrogenase / malonic semialdehyde reductase: PMCN06_0609.
- Acetaldehyde <=> Acetyl-CoA. Acetaldehyde + CoA + NAD+ <=> Acetyl-CoA + NADH + H+ (R00228, EC 1.2.1.10). Catalysed by acetaldehyde dehydrogenase / alcohol dehydrogenase: adhE (PMCN06_1717).
- 2-Oxoglutarate <=> L-Glutamate. L-Glutamate + NADP+ + H2O <=> 2-Oxoglutarate + Ammonia + NADPH + H+ (R00248, EC 1.4.1.4). Catalysed by glutamate dehydrogenase (NADP+): gdhA (PMCN06_1267).
- D-Erythrose 4-phosphate + Glycerone phosphate <=> Sedoheptulose 1,7-bisphosphate. Sedoheptulose 1,7-bisphosphate <=> Glycerone phosphate + D-Erythrose 4-phosphate (R01829, EC 4.1.2.13). Catalysed by fructose-bisphosphate aldolase, class II: fbaA.
- 5'-Methylthioadenosine <=> 5-Methylthio-D-ribose. 5'-Methylthioadenosine + H2O <=> Adenine + 5-Methylthio-D-ribose (R01401, EC 3.2.2.9). Catalysed by adenosylhomocysteine nucleosidase: mtnN.
- 5'-Methylthioadenosine <=> S-Methyl-5-thio-D-ribose 1-phosphate. 5'-Methylthioadenosine + Orthophosphate <=> Adenine + S-Methyl-5-thio-D-ribose 1-phosphate (R01402, EC 2.4.2.28). Catalysed by purine-nucleoside/S-methyl-5'-thioadenosine phosphorylase / adenosine deaminase: PMCN06_2128.
- Uroporphyrinogen III <=> Precorrin 2. 2 S-Adenosyl-L-methionine + Uroporphyrinogen III <=> 2 S-Adenosyl-L-homocysteine + Precorrin 2 (R03194, EC 2.1.1.107). Catalysed by uroporphyrin-III C-methyltransferase: hemX (PMCN06_1557).
- trans-Anhydromevalonate 5-phosphate <=> Isopentenyl phosphate. trans-Anhydromevalonate 5-phosphate <=> Isopentenyl phosphate + CO2 (R12895, EC 4.1.1.126). Catalysed by flavin prenyltransferase: ubiX.
- 5-Oxopentanoate <=> Glutarate. 5-Oxopentanoate + NAD+ + H2O <=> Glutarate + NADH + H+ (R02401, EC 1.2.1.20). Catalysed by succinate-semialdehyde dehydrogenase / glutarate-semialdehyde dehydrogenase: gabD (PMCN06_1803).
- L-Lysine <=> D-Lysine (R00460, EC 5.1.1.10). Catalysed by amino-acid racemase: racX (PMCN06_1892).
- (R)-2-Hydroxyglutarate <=> 2-Oxoglutarate (R13036, EC 1.1.-.-). Catalysed by (R)-2-hydroxyglutarate dehydrogenase: PMCN06_0857.
- 2-Phosphoglycolate <=> Glycolate. 2-Phosphoglycolate + H2O <=> Glycolate + Orthophosphate (R01334, EC 3.1.3.18). Catalysed by phosphoglycolate phosphatase: gph (PMCN06_1886).
- Glycine <=> Ammonia. Glycine + Tetrahydrofolate + NAD+ <=> 5,10-Methylenetetrahydrofolate + Ammonia + CO2 + NADH + H+ (R01221, EC 1.4.1.27). Catalysed by dihydrolipoyl dehydrogenase: pdhD.
- Uridine <=> alpha-D-Ribose 1-phosphate. Uridine + Orthophosphate <=> Uracil + alpha-D-Ribose 1-phosphate (R01876, EC 2.4.2.3). Catalysed by uridine phosphorylase: udp (PMCN06_1835).
- Adenylyl-[sulfur-carrier protein] <=> Thiocarboxy-[sulfur-carrier protein]. [Enzyme]-S-sulfanylcysteine + Adenylyl-[sulfur-carrier protein] + Reduced acceptor <=> AMP + Thiocarboxy-[sulfur-carrier protein] + [Enzyme]-cysteine + Acceptor (R07461, EC 2.8.1.4). Catalysed by tRNA uracil 4-sulfurtransferase: thiI (PMCN06_0565).
- UDP-glucose <=> UDP-glucuronate. UDP-glucose + H2O + 2 NAD+ <=> UDP-glucuronate + 2 NADH + 2 H+ (R00286, EC 1.1.1.22). Catalysed by UDPglucose 6-dehydrogenase: dcbC (PMCN06_0846).
- D-Xylulose <=> D-Xylulose 5-phosphate. ATP + D-Xylulose <=> ADP + D-Xylulose 5-phosphate (R01639, EC 2.7.1.17). Catalysed by xylulokinase: xylB (PMCN06_1621).
- Coproporphyrin III <=> Fe-coproporphyrin III. Fe-coproporphyrin III + 2 H+ <=> Coproporphyrin III + Fe2+ (R11329, EC 4.99.1.9). Catalysed by protoporphyrin/coproporphyrin ferrochelatase: hemH.
- L-Formylkynurenine <=> L-Kynurenine. L-Formylkynurenine + H2O <=> Formate + L-Kynurenine (R01959, EC 3.5.1.9). Catalysed by arylformamidase: kynB (PMCN06_1612), PMCN06_2218.
- Nicotinate D-ribonucleotide <=> Deamino-NAD+. ATP + Nicotinate D-ribonucleotide <=> Diphosphate + Deamino-NAD+ (R03005, EC 2.7.7.1). Catalysed by HTH-type transcriptional regulator, transcriptional repressor of NAD biosynthesis genes: nadR (PMCN06_1644).
- (Z)-But-2-ene-1,2,3-tricarboxylate <=> (2S,3R)-3-Hydroxybutane-1,2,3-tricarboxylate. (2S,3R)-3-Hydroxybutane-1,2,3-tricarboxylate <=> (Z)-But-2-ene-1,2,3-tricarboxylate + H2O (R04425, EC 4.2.1.99). Catalysed by aconitate hydratase 2 / 2-methylisocitrate dehydratase: acnB.
- L-Leucine <=> 4-Methyl-2-oxopentanoate. L-Leucine + 2-Oxoglutarate <=> 4-Methyl-2-oxopentanoate + L-Glutamate (R01090, EC 2.6.1.42). Catalysed by branched-chain amino acid aminotransferase: ilvE.
- Oxaloacetate <=> L-Aspartate. L-Aspartate + 2-Oxoglutarate <=> Oxaloacetate + L-Glutamate (R00355, EC 2.6.1.1). Catalysed by aspartate aminotransferase: aspC.
- Pyruvate <=> L-Alanine. L-Alanine + 2-Oxoglutarate <=> Pyruvate + L-Glutamate (R00258, EC 2.6.1.2). Catalysed by alanine-synthesizing transaminase: alaA (PMCN06_1256).
- N-Acetyl-L-citrulline <=> L-Citrulline. N-Acetyl-L-citrulline + H2O <=> Acetate + L-Citrulline (R09107, EC 3.5.1.16). Catalysed by acetylornithine deacetylase: argE.
- Anthraniloyl-CoA <=> 2-Methylquinolin-4-ol. Anthraniloyl-CoA + 2 Malonyl-CoA <=> 2-Methylquinolin-4-ol + 3 CO2 + 3 CoA (R12049, EC 2.3.1.-). Catalysed by acyl carrier protein: acpP (PMCN06_1454).
- Indoleglycerol phosphate <=> Indole. Indoleglycerol phosphate <=> Indole + D-Glyceraldehyde 3-phosphate (R02340, EC 4.2.1.20). Catalysed by tryptophan synthase alpha chain: trpA; tryptophan synthase beta chain: trpB.
- Acetate <=> Acetyl-CoA. ATP + Acetate + CoA <=> AMP + Diphosphate + Acetyl-CoA (R00235, EC 6.2.1.1). Catalysed by acetyl-CoA synthetase: acsA (PMCN06_0754).
- L-Gulonate <=> L-Gulono-1,4-lactone. L-Gulono-1,4-lactone + H2O <=> L-Gulonate (R02933, EC 3.1.1.17). Catalysed by gluconolactonase: gnl (PMCN06_1912).
- 5,10-Methylenetetrahydrofolate <=> 5-Methyltetrahydrofolate. 5-Methyltetrahydrofolate + NAD+ <=> 5,10-Methylenetetrahydrofolate + NADH + H+ (R07168, EC 1.5.1.54). Catalysed by methylenetetrahydrofolate reductase (NADH): metF (PMCN06_1058).
- 2-Oxo-3-hydroxy-4-phosphobutanoate <=> O-Phospho-4-hydroxy-L-threonine. O-Phospho-4-hydroxy-L-threonine + 2-Oxoglutarate <=> 2-Oxo-3-hydroxy-4-phosphobutanoate + L-Glutamate (R05085, EC 2.6.1.52). Catalysed by phosphoserine aminotransferase: serC.
- O-Phospho-4-hydroxy-L-threonine <=> 2-Amino-3-oxo-4-phosphonooxybutyrate. O-Phospho-4-hydroxy-L-threonine + NAD+ <=> 2-Amino-3-oxo-4-phosphonooxybutyrate + NADH + H+ (R05681, EC 1.1.1.262). Catalysed by 4-hydroxythreonine-4-phosphate dehydrogenase: pdxA (PMCN06_2209).
- 2-Amino-3-oxo-4-phosphonooxybutyrate <=> 3-Amino-2-oxopropyl phosphate. 2-Amino-3-oxo-4-phosphonooxybutyrate <=> 3-Amino-2-oxopropyl phosphate + CO2 (R07406, EC 1.1.1.262). Catalysed by 4-hydroxythreonine-4-phosphate dehydrogenase: pdxA.
- 2-Dehydro-3-deoxy-6-phospho-D-gluconate <=> D-Glyceraldehyde 3-phosphate + Pyruvate (R05605, EC 4.1.2.14). Catalysed by 2-dehydro-3-deoxyphosphogluconate aldolase / (4S)-4-hydroxy-2-oxoglutarate aldolase: eda (PMCN06_0285).
- Thiamin monophosphate <=> Thiamine. Thiamin monophosphate + H2O <=> Thiamine + Orthophosphate (R02135, EC 3.1.3.100). Catalysed by ribosome biogenesis GTPase / thiamine phosphate phosphatase: rsgA (PMCN06_0977).
- 3-Ureidopropionate <=> beta-Alanine. 3-Ureidopropionate + H2O <=> beta-Alanine + CO2 + Ammonia (R00905, EC 3.5.1.6). Catalysed by beta-ureidopropionase / N-carbamoyl-L-amino-acid hydrolase: PMCN06_1142.
- (R)-3-Ureidoisobutyrate <=> (R)-3-Amino-2-methylpropanoate. (R)-3-Ureidoisobutyrate + H2O <=> (R)-3-Amino-2-methylpropanoate + CO2 + Ammonia (R04666, EC 3.5.1.6). Catalysed by beta-ureidopropionase / N-carbamoyl-L-amino-acid hydrolase: PMCN06_1142.
- L-Threonine <=> 2-Oxobutanoate. L-Threonine <=> 2-Oxobutanoate + Ammonia (R00996, EC 4.3.1.19). Catalysed by threonine dehydratase: ilvA (PMCN06_1890).
- 7,8-Dihydroneopterin 3'-triphosphate <=> 6-Pyruvoyltetrahydropterin. 7,8-Dihydroneopterin 3'-triphosphate <=> 6-Pyruvoyltetrahydropterin + Triphosphate (R04286, EC 4.2.3.12). Catalysed by 6-pyruvoyltetrahydropterin/6-carboxytetrahydropterin synthase: queD.
- N-Acetyl-D-mannosamine <=> N-Acetyl-D-mannosamine 6-phosphate. ATP + N-Acetyl-D-mannosamine <=> ADP + N-Acetyl-D-mannosamine 6-phosphate (R02705, EC 2.7.1.60). Catalysed by N-acylmannosamine kinase: nanK (PMCN06_2145).
- N-Acetylneuraminate <=> CMP-N-acetylneuraminate. CTP + N-Acetylneuraminate <=> Diphosphate + CMP-N-acetylneuraminate (R01117, EC 2.7.7.43). Catalysed by N-acylneuraminate cytidylyltransferase: neuA (PMCN06_1113).
- (2R)-3-Sulfolactate <=> 3-Sulfopyruvate. (2R)-3-Sulfolactate + NAD+ <=> 3-Sulfopyruvate + NADH + H+ (R07136, EC 1.1.1.37). Catalysed by malate dehydrogenase: mdh.
- O-Phospho-L-homoserine <=> L-Threonine. O-Phospho-L-homoserine + H2O <=> L-Threonine + Orthophosphate (R01466, EC 4.2.3.1). Catalysed by threonine synthase: thrC (PMCN06_1188).
- Reduced FMN <=> FMN. Reduced FMN + NAD+ <=> FMN + NADH + H+ (R05705, EC 1.5.1.36). Catalysed by flavin reductase (NADH): hpaC (PMCN06_1789).
- 1-Dephospho-KDO2-lipid A <=> 1-PEtN-KDO2-lipid A. Phosphatidylethanolamine + 1-Dephospho-KDO2-lipid A <=> Diacylglycerol + 1-PEtN-KDO2-lipid A (R12202, EC 2.7.8.43). Catalysed by lipid A ethanolaminephosphotransferase: eptA (PMCN06_0187).
- L-Serine <=> Pyruvate. L-Serine <=> Pyruvate + Ammonia (R00220, EC 4.3.1.17, 4.3.1.19). Catalysed by L-serine dehydratase: sdaA (PMCN06_1275); threonine dehydratase: ilvA.
- 8-Amino-7-(carboxyamino)nonanoate <=> Dethiobiotin. 8-Amino-7-(carboxyamino)nonanoate + ATP <=> Dethiobiotin + ADP + Orthophosphate (R12934, EC 6.3.3.3). Catalysed by dethiobiotin synthetase: bioD1, bioD2.
- dTDP-glucose <=> dTDP-4-oxo-6-deoxy-D-glucose. dTDP-glucose <=> dTDP-4-oxo-6-deoxy-D-glucose + H2O (R06513, EC 4.2.1.46). Catalysed by dTDP-glucose 4,6-dehydratase: rfbB (PMCN06_0199).
- L-Glutamate + L-Cysteine <=> gamma-L-Glutamyl-L-cysteine. ATP + L-Glutamate + L-Cysteine <=> ADP + Orthophosphate + gamma-L-Glutamyl-L-cysteine (R00894, EC 6.3.2.2). Catalysed by glutamate---cysteine ligase / glutathione synthase: gshAB (PMCN06_0180).
- Decaprenol phosphate + UDP-N-acetyl-D-glucosamine <=> GlcNAc-pyrophosphoryldecaprenol. UDP-N-acetyl-D-glucosamine + Decaprenol phosphate <=> UMP + GlcNAc-pyrophosphoryldecaprenol (R12075, EC 2.7.8.35). Catalysed by UDP-GlcNAc:undecaprenyl-phosphate/decaprenyl-phosphate GlcNAc-1-phosphate transferase: wecA (PMCN06_0483).
- 1D-myo-Inositol 3-phosphate <=> myo-Inositol. 1D-myo-Inositol 3-phosphate + H2O <=> myo-Inositol + Orthophosphate (R01187, EC 3.1.3.25). Catalysed by myo-inositol-1(or 4)-monophosphatase: suhB (PMCN06_0335).
- gamma-L-Glutamylputrescine <=> gamma-Glutamyl-gamma-aminobutyraldehyde. gamma-L-Glutamylputrescine + H2O + Oxygen <=> gamma-Glutamyl-gamma-aminobutyraldehyde + Ammonia + Hydrogen peroxide (R07415, EC 1.4.3.-). Catalysed by gamma-glutamylputrescine oxidase: ordL (PMCN06_1640).
- (S)-Malate <=> Pyruvate + CO2. (S)-Malate + NADP+ <=> Pyruvate + CO2 + NADPH + H+ (R00216, EC 1.1.1.40). Catalysed by malate dehydrogenase (oxaloacetate-decarboxylating)(NADP+): maeB (PMCN06_1308).
- Dihydrolipoylprotein <=> Lipoylprotein. Dihydrolipoylprotein + NAD+ <=> Lipoylprotein + NADH + H+ (R03815, EC 1.8.1.4). Catalysed by dihydrolipoyl dehydrogenase: pdhD.
- sn-Glycerol 3-phosphate <=> 1-Acyl-sn-glycerol 3-phosphate. sn-Glycerol 3-phosphate + Acyl-CoA <=> 1-Acyl-sn-glycerol 3-phosphate + CoA (R00851, EC 2.3.1.15). Catalysed by glycerol-3-phosphate O-acyltransferase: plsB (PMCN06_2281).
- 1-Acyl-sn-glycerol 3-phosphate <=> Phosphatidate. Phosphatidate + CoA <=> 1-Acyl-sn-glycerol 3-phosphate + Acyl-CoA (R02241, EC 2.3.1.51). Catalysed by 1-acyl-sn-glycerol-3-phosphate acyltransferase: plsC (PMCN06_1201).
- (S)-1-Pyrroline-5-carboxylate <=> L-Proline. L-Proline + NAD+ <=> (S)-1-Pyrroline-5-carboxylate + NADH + H+ (R01248, EC 1.5.1.2). Catalysed by pyrroline-5-carboxylate reductase: proC.
- 1,6-Anhydro-N-acetyl-beta-muramate <=> N-Acetylmuramic acid 6-phosphate. ATP + 1,6-Anhydro-N-acetyl-beta-muramate + H2O <=> ADP + N-Acetylmuramic acid 6-phosphate (R12755, EC 2.7.1.170). Catalysed by anhydro-N-acetylmuramic acid kinase: anmK (PMCN06_1539).
- Succinate semialdehyde <=> Succinate. Succinate semialdehyde + NAD+ + H2O <=> Succinate + NADH + H+ (R00713, EC 1.2.1.16). Catalysed by succinate-semialdehyde dehydrogenase / glutarate-semialdehyde dehydrogenase: gabD.
- Succinate semialdehyde <=> Succinate. Succinate semialdehyde + NADP+ + H2O <=> Succinate + NADPH + H+ (R00714, EC 1.2.1.16, 1.2.1.79). Catalysed by succinate-semialdehyde dehydrogenase / glutarate-semialdehyde dehydrogenase: gabD.
- Kanosamine 6-phosphate <=> Kanosamine. Kanosamine 6-phosphate + H2O <=> Kanosamine + Orthophosphate (R10547, EC 3.1.3.92). Catalysed by kanosamine-6-phosphate phosphatase: ntdB (PMCN06_0181).
- L-Ornithine <=> D-Ornithine (R00672, EC 5.1.1.10). Catalysed by amino-acid racemase: racX.
- L-Arogenate <=> L-Phenylalanine. L-Arogenate <=> L-Phenylalanine + H2O + CO2 (R00691, EC 4.2.1.51). Catalysed by chorismate mutase / prephenate dehydratase: pheA.
- N-Acetyl-D-glucosamine <=> N-Acetyl-D-glucosamine 6-phosphate. ATP + N-Acetyl-D-glucosamine <=> ADP + N-Acetyl-D-glucosamine 6-phosphate (R01201, EC 2.7.1.59). Catalysed by N-acetylglucosamine kinase: nagK (PMCN06_0737).
- L-Ornithine <=> Putrescine. L-Ornithine <=> Putrescine + CO2 (R00670, EC 4.1.1.17). Catalysed by ornithine decarboxylase: speC (PMCN06_0875).
- gamma-L-Glutamyl-L-cysteine <=> Glutathione. ATP + gamma-L-Glutamyl-L-cysteine + Glycine <=> ADP + Orthophosphate + Glutathione (R00497, EC 6.3.2.3). Catalysed by glutamate---cysteine ligase / glutathione synthase: gshAB.
- Starch <=> D-Glucose 1-phosphate. Starch + Orthophosphate <=> Amylose + D-Glucose 1-phosphate (R02111, EC 2.4.1.1). Catalysed by glycogen phosphorylase: glgP (PMCN06_0575); 4-alpha-glucanotransferase: malQ (PMCN06_0570); glycogen debranching enzyme: pulA (PMCN06_0572).
- Hexadecanoic acid <=> Palmitoyl-CoA. ATP + Hexadecanoic acid + CoA <=> AMP + Palmitoyl-CoA + Diphosphate (R01280, EC 6.2.1.3). Catalysed by long-chain-fatty-acid---CoA ligase: fadD (PMCN06_0308), fadD (PMCN06_0766).
- D-Ribose 5-phosphate <=> 5-Phospho-alpha-D-ribose 1-diphosphate. ATP + D-Ribose 5-phosphate <=> AMP + 5-Phospho-alpha-D-ribose 1-diphosphate (R01049, EC 2.7.6.1). Catalysed by ribose-phosphate pyrophosphokinase: prsA (PMCN06_1049).
- D-Ribose 5-phosphate + D-Glyceraldehyde 3-phosphate + L-Glutamine <=> Pyridoxal phosphate. D-Ribose 5-phosphate + D-Glyceraldehyde 3-phosphate + L-Glutamine <=> Pyridoxal phosphate + L-Glutamate + 3 H2O + Orthophosphate (R10089, EC 4.3.3.6). Catalysed by pyridoxal 5'-phosphate synthase pdxS subunit: pdxS (PMCN06_2231); pyridoxal 5'-phosphate synthase pdxT subunit: pdxT (PMCN06_2230).
- 2-Oxoadipate <=> Glutaryl-CoA. 2-Oxoadipate + CoA + NAD+ <=> Glutaryl-CoA + CO2 + NADH + H+ (R01933, EC 1.2.1.-). Catalysed by dihydrolipoyl dehydrogenase: pdhD; 2-oxoglutarate dehydrogenase E2 component (dihydrolipoamide succinyltransferase): sucB.
- Malonyl-[acyl-carrier protein] + Hexadecanoyl-[acp] <=> 3-Oxostearoyl-[acp]. Hexadecanoyl-[acp] + Malonyl-[acyl-carrier protein] <=> 3-Oxostearoyl-[acp] + Acyl-carrier protein + CO2 (R07762, EC 2.3.1.41). Catalysed by 3-oxoacyl-[acyl-carrier-protein] synthase I: fabB.
- 3-Oxostearoyl-[acp] <=> (3R)-3-Hydroxyoctadecanoyl-[acyl-carrier protein]. 3-Oxostearoyl-[acp] + NADPH + H+ <=> (3R)-3-Hydroxyoctadecanoyl-[acyl-carrier protein] + NADP+ (R07763, EC 1.1.1.100). Catalysed by 3-oxoacyl-[acyl-carrier protein] reductase: fabG.
- (3R)-3-Hydroxyoctadecanoyl-[acyl-carrier protein] <=> (2E)-Octadecenoyl-[acp]. (3R)-3-Hydroxyoctadecanoyl-[acyl-carrier protein] <=> (2E)-Octadecenoyl-[acp] + H2O (R07764, EC 2.3.1.-, 4.2.1.-). Catalysed by 3-hydroxyacyl-[acyl-carrier-protein] dehydratase: fabZ.
- (2E)-Octadecenoyl-[acp] <=> Octadecanoyl-[acyl-carrier protein]. (2E)-Octadecenoyl-[acp] + NADH + H+ <=> Octadecanoyl-[acyl-carrier protein] + NAD+ (R07765, EC 1.3.1.9). Catalysed by enoyl-[acyl-carrier protein] reductase I: fabI.
- CoA <=> Acyl-carrier protein. CoA + Apo-[acyl-carrier protein] <=> Adenosine 3',5'-bisphosphate + Acyl-carrier protein (R01625, EC 2.7.8.-). Catalysed by 4'-phosphopantetheinyl transferase: acpT (PMCN06_1187).
- Pantetheine 4'-phosphate <=> Dephospho-CoA. Dephospho-CoA + H2O <=> Pantetheine 4'-phosphate + AMP (R03036, EC 3.6.1.9). Catalysed by nucleoside triphosphate diphosphatase: mazG (PMCN06_1950).
- Propanoyl-CoA <=> Propanoyl phosphate. Propanoyl-CoA + Orthophosphate <=> Propanoyl phosphate + CoA (R00921, EC 2.3.1.8). Catalysed by phosphate acetyltransferase: pta.
- Fumarate <=> L-Aspartate. L-Aspartate <=> Fumarate + Ammonia (R00490, EC 4.3.1.1). Catalysed by aspartate ammonia-lyase: aspA (PMCN06_0125).
- L-Glutamate <=> L-Glutamine. L-Glutamine + H2O <=> L-Glutamate + Ammonia (R00256, EC 6.3.5.5). Catalysed by carbamoyl-phosphate synthase large subunit: carB; carbamoyl-phosphate synthase small subunit: carA.
- L-Glutamate <=> D-Glutamate (R00260, EC 5.1.1.3). Catalysed by glutamate racemase: murI (PMCN06_0317).
- L-Glutamate <=> (S)-1-Pyrroline-5-carboxylate. (S)-1-Pyrroline-5-carboxylate + NAD+ + 2 H2O <=> L-Glutamate + NADH + H+ (R00707, EC 1.2.1.88). Catalysed by RHH-type transcriptional regulator, proline utilization regulon repressor / proline dehydrogenase / delta 1-pyrroline-5-carboxylate dehydrogenase: putA.
- (4R)-4-Hydroxy-2-oxoglutarate <=> L-erythro-4-Hydroxyglutamate. L-erythro-4-Hydroxyglutamate + 2-Oxoglutarate <=> (4R)-4-Hydroxy-2-oxoglutarate + L-Glutamate (R05052, EC 2.6.1.1). Catalysed by aspartate aminotransferase: aspC.
- L-erythro-4-Hydroxyglutamate <=> L-1-Pyrroline-3-hydroxy-5-carboxylate. L-1-Pyrroline-3-hydroxy-5-carboxylate + NAD+ + 2 H2O <=> L-erythro-4-Hydroxyglutamate + NADH + H+ (R04444, EC 1.2.1.88). Catalysed by RHH-type transcriptional regulator, proline utilization regulon repressor / proline dehydrogenase / delta 1-pyrroline-5-carboxylate dehydrogenase: putA.
- L-erythro-4-Hydroxyglutamate <=> L-1-Pyrroline-3-hydroxy-5-carboxylate. L-1-Pyrroline-3-hydroxy-5-carboxylate + NADP+ + 2 H2O <=> L-erythro-4-Hydroxyglutamate + NADPH + H+ (R04445, EC 1.2.1.88). Catalysed by RHH-type transcriptional regulator, proline utilization regulon repressor / proline dehydrogenase / delta 1-pyrroline-5-carboxylate dehydrogenase: putA.
- L-erythro-4-Hydroxyglutamate <=> L-4-Hydroxyglutamate semialdehyde. L-erythro-4-Hydroxyglutamate + NADH + H+ <=> L-4-Hydroxyglutamate semialdehyde + NAD+ + H2O (R05051, EC 1.2.1.88). Catalysed by RHH-type transcriptional regulator, proline utilization regulon repressor / proline dehydrogenase / delta 1-pyrroline-5-carboxylate dehydrogenase: putA.
- Pyridoxine <=> Pyridoxine phosphate. ATP + Pyridoxine <=> ADP + Pyridoxine phosphate (R01909, EC 2.7.1.35). Catalysed by pyridoxine kinase: pdxY (PMCN06_1003).
- Pyridoxine <=> Pyridoxine phosphate. Pyridoxine + Orthophosphate <=> Pyridoxine phosphate + H2O (R01911, EC 3.1.3.74). Catalysed by sugar-phosphatase / pyridoxal phosphatase: PMCN06_1895.
- Pyruvate <=> (S)-Lactate. (S)-Lactate + 2 Ferricytochrome c <=> Pyruvate + 2 Ferrocytochrome c + 2 H+ (R00196, EC 1.1.2.3). Catalysed by L-lactate dehydrogenase (cytochrome): lldD (PMCN06_1005).
- Acetate <=> Acetyl adenylate. ATP + Acetate <=> Diphosphate + Acetyl adenylate (R00316, EC 6.2.1.1). Catalysed by acetyl-CoA synthetase: acsA.
- Acetyl adenylate <=> Acetyl-CoA. Acetyl adenylate + CoA <=> AMP + Acetyl-CoA (R00236, EC 6.2.1.1). Catalysed by acetyl-CoA synthetase: acsA.
- Acetyl phosphate <=> Acetate. Acetyl phosphate + H2O <=> Acetate + Orthophosphate (R00317, EC 3.6.1.7). Catalysed by acylphosphatase: acyP (PMCN06_0415).
- Pyruvate <=> Acetyl-CoA. Pyruvate + CoA + NAD+ <=> Acetyl-CoA + CO2 + NADH + H+ (R00209, EC 1.2.1.104). Catalysed by pyruvate dehydrogenase E1 component: aceE (PMCN06_0973); dihydrolipoyl dehydrogenase: pdhD; pyruvate dehydrogenase E2 component (dihydrolipoyllysine-residue acetyltransferase): aceF (PMCN06_0972).
- Pyruvate <=> Acetyl-CoA. Acetyl-CoA + Formate <=> CoA + Pyruvate (R00212, EC 2.3.1.54). Catalysed by formate C-acetyltransferase: pflB (PMCN06_1232).
- Pyruvate <=> L-Cysteine. L-Cysteine + H2O <=> Hydrogen sulfide + Pyruvate + Ammonia (R00782, EC 4.4.1.13). Catalysed by cysteine-S-conjugate beta-lyase: metC; cysteine-S-conjugate beta-lyase: patB.
- L-Cystine <=> Thiocysteine. L-Cystine + H2O <=> Pyruvate + Ammonia + Thiocysteine (R02408, EC 4.4.1.13). Catalysed by cysteine-S-conjugate beta-lyase: metC; cysteine-S-conjugate beta-lyase: patB.
- L-Cysteate <=> 3-Sulfopyruvate. L-Cysteate + 2-Oxoglutarate <=> 3-Sulfopyruvate + L-Glutamate (R02433, EC 2.6.1.1). Catalysed by aspartate aminotransferase: aspC.
- D-Alanine <=> D-Alanyl-D-alanine. ATP + 2 D-Alanine <=> ADP + Orthophosphate + D-Alanyl-D-alanine (R01150, EC 6.3.2.4). Catalysed by D-alanine-D-alanine ligase: ddlB (PMCN06_1158).
- L-Cysteine <=> D-Cysteine (R00903, EC 5.1.1.10). Catalysed by amino-acid racemase: racX.
- 3-Sulfinylpyruvate <=> 3-Sulfino-L-alanine. 3-Sulfino-L-alanine + 2-Oxoglutarate <=> 3-Sulfinylpyruvate + L-Glutamate (R02619, EC 2.6.1.1). Catalysed by aspartate aminotransferase: aspC.
- L-Cysteine + [Enzyme]-cysteine <=> [Enzyme]-S-sulfanylcysteine. [Enzyme]-cysteine + L-Cysteine <=> [Enzyme]-S-sulfanylcysteine + L-Alanine (R07460, EC 2.8.1.7). Catalysed by cysteine desulfurase: nifS (PMCN06_0338).
- Mercaptopyruvate <=> L-Cysteine. L-Cysteine + 2-Oxoglutarate <=> Mercaptopyruvate + Glutamate (R00896, EC 2.6.1.1). Catalysed by aspartate aminotransferase: aspC.
- Methylglyoxal <=> Hydroxyacetone. Methylglyoxal + NADPH + H+ <=> Hydroxyacetone + NADP+ (R02528, EC 1.1.1.-). Catalysed by NADP-dependent alcohol dehydrogenase: yqhD (PMCN06_1153).
- Phosphoenolpyruvate <=> Pyruvate. Nucleoside triphosphate + Pyruvate <=> NDP + Phosphoenolpyruvate (R02320, EC 2.7.1.40). Catalysed by pyruvate kinase: pykA.
- Oxaloacetate <=> Pyruvate. Oxaloacetate + 2 Sodium cation <=> Pyruvate + CO2 + 2 Sodium cation (R12212, EC 7.2.4.2). Catalysed by oxaloacetate decarboxylase (Na+ extruding) subunit alpha: oadA (PMCN06_1680); oxaloacetate decarboxylase (Na+ extruding) subunit gamma: oadG (PMCN06_1679); carboxybiotin decarboxylase: oadB (PMCN06_1681).

This pathway is Metabolic pathways - Pasteurella multocida subsp. multocida HN06.
KEGG pathway pmv01100
